674529.0 (lanl/friendlyNets): Alanine, aspartate and glutamate metabolism
Organism: Bacteroides faecis
19 reactions and 34 genes.
The model file names no subsystems; reactions are grouped by the subsystem or pathway that their identifiers have in BiGG, VMH, KEGG or MetaCyc, so a group may be only a fragment of its pathway.

1. Carbon-dioxide:ammonia ligase (ADP-forming,carbamate-phosphorylating), EC 6.3.4.16, 6.3.4.16-
   H2O + 2 ATP + CO2 + NH3 -> 2 ADP + Phosphate + 3 H+ + Carbamoylphosphate  (cytosol)
   Genes: WP_010538377.1

2. L-Aspartic acid:oxygen oxidoreductase (deaminating), EC 1.4.3.16, 1.4.3.2
   O2 + H2O + L-Aspartate -> NH3 + H2O2 + Oxaloacetate  (cytosol)
   Genes: nadB [WP_010535933.1]

3. L-Aspartate:2-oxoglutarate aminotransferase, EC 2.6.1.1
   2-Oxoglutarate + L-Aspartate <-> L-Glutamate + Oxaloacetate  (cytosol)
   Genes: WP_109115221.1 or K6V30_RS05515 [WP_010536112.1] or K6V30_RS01680 [WP_010535427.1] or WP_109115221.1

4. L-Alanine:2-oxoglutarate aminotransferase, EC 2.6.1.2
   2-Oxoglutarate + L-Alanine <-> Pyruvate + L-Glutamate  (cytosol)
   Genes: K6V30_RS20645 [WP_022301816.1]

5. L-Alanine:NAD+ oxidoreductase (deaminating), EC 1.4.1.1
   H2O + NAD + L-Alanine <-> NADH + NH3 + Pyruvate + H+  (cytosol)
   Genes: WP_109115467.1

6. L-glutamine:D-fructose-6-phosphate isomerase (deaminating), EC 2.6.1.16
   L-Glutamine + D-fructose-6-phosphate <-> D-Glucosamine phosphate + L-Glutamate  (cytosol)
   Genes: glmS [WP_010538413.1]

7. L-Glutamate:NAD+ oxidoreductase (deaminating), EC 1.4.1.2, 1.4.1.3, 1.4.1.4
   H2O + NAD + L-Glutamate <-> NADH + NH3 + 2-Oxoglutarate + H+  (cytosol)
   Genes: gdhA [WP_010539151.1] or K6V30_RS24030 [WP_010539148.1]

8. L-Glutamate:NADP+ oxidoreductase (deaminating), EC 1.4.1.3, 1.4.1.4
   H2O + NADP + L-Glutamate <-> NADPH + NH3 + 2-Oxoglutarate + H+  (cytosol)
   Genes: K6V30_RS24030 [WP_010539148.1] or WP_109115579.1 or K6V30_RS05460 [WP_029425198.1] or WP_022300880.1 or K6V30_RS07525 [WP_010536449.1] or K6V30_RS18890 [WP_022301873.1] or WP_109115578.1

9. L-Glutamate:NADP+ oxidoreductase (transaminating), EC 1.4.1.13
   NADP + 2 L-Glutamate <-> NADPH + 2-Oxoglutarate + L-Glutamine + H+  (cytosol)
   Genes: WP_109115578.1 and (WP_109115579.1 or K6V30_RS05460 [WP_029425198.1] or WP_022300880.1 or K6V30_RS07525 [WP_010536449.1] or K6V30_RS18890 [WP_022301873.1])

10. L-aspartate:L-glutamine amido-ligase (AMP-forming), EC 6.3.5.4
   L-Glutamine + H2O + ATP + L-Aspartate -> L-Asparagine + PPi + AMP + L-Glutamate + 2 H+  (cytosol)
   Genes: WP_109115577.1

11. L-Glutamate:ammonia ligase (ADP-forming), EC 6.3.1.2
   ATP + NH3 + L-Glutamate -> ADP + Phosphate + L-Glutamine + H+  (cytosol)
   Genes: WP_070750803.1 or K6V30_RS10265 [WP_010536935.1] or K6V30_RS19105 [WP_010538425.1]

12. L-Glutamine amidohydrolase, EC 3.5.1.2, 3.5.1.38, 6.3.5.4
   H2O + L-Glutamine -> NH3 + L-Glutamate  (cytosol)
   Genes: glsA [WP_010535524.1] or WP_109116199.1 or WP_010538410.1 or carA [WP_010538411.1] or K6V30_RS14075 [WP_010537493.1]

13. L-glutamate 1-carboxy-lyase (4-aminobutanoate-forming), EC 4.1.1.15
   L-Glutamate + H+ -> GABA + CO2  (cytosol)
   Genes: gad [WP_010535523.1]

14. L-Asparagine amidohydrolase, EC 3.5.1.1, 3.5.1.38
   H2O + L-Asparagine -> NH3 + L-Aspartate  (cytosol)
   Genes: WP_109114941.1 or K6V30_RS19180 [WP_010538439.1] or WP_070751010.1

15. L-Aspartate:ammonia ligase (AMP-forming), EC 6.3.1.1, 6.3.5.4
   ATP + NH3 + L-Aspartate -> PPi + AMP + 2 H+ + L-Asparagine  (cytosol)
   Genes: asnA [WP_010539365.1]

16. L-aspartate 4-carboxy-lyase (L-alanine-forming), EC 4.1.1.12
   L-Aspartate + H+ -> CO2 + L-Alanine  (cytosol)
   Genes: aspD [WP_029425569.1]

17. L-Citrulline:L-aspartate ligase (AMP-forming), EC 6.3.4.5
   Citrulline + ATP + L-Aspartate -> PPi + AMP + 2 H+ + L-Argininosuccinate  (cytosol)
   Genes: K6V30_RS07310 [WP_010536407.1]

18. 2-(Nomega-L-arginino)succinate arginine-lyase (fumarate-forming), EC 4.3.2.1
   L-Argininosuccinate <-> L-Arginine + Fumarate  (cytosol)
   Genes: WP_010536391.1

19. L-Aspartate ammonia-lyase, EC 3.5.1.38, 4.3.1.1
   L-Aspartate <-> NH3 + Fumarate  (cytosol)
   Genes: K6V30_RS02730 [WP_022300890.1]